One subsystem of lane122s000527_megahit (franciscozorrilla/soil_auxo), a genome-scale metabolic model of an organism or community that the file does not name: 21 reactions and 16 genes.
The model file names no subsystems; reactions are grouped by the subsystem or pathway that their identifiers have in BiGG, VMH, KEGG or MetaCyc, so a group may be only a fragment of its pathway.

- L-Aspartate + GTP + IMP -> N6-(1,2-Dicarboxyethyl)-AMP + GDP + 2 H+ + Phosphate in the cytosol. Adenylosuccinate synthase (EC 6.3.4.4), encoded by k141_13_flag_0_multi_197_9492_len_46664_8.
- N6-(1,2-Dicarboxyethyl)-AMP <-> AMP + Fumarate in the cytosol. Adenylsuccinate lyase (EC 4.3.2.2), encoded by k141_14_flag_1_multi_183_0000_len_38922_29.
- (S)-2-[5-Amino-1-(5-phospho-D-ribosyl)imidazole-4-carboxamido]succinate <-> 5-Amino-1-(5-Phospho-D-ribosyl)imidazole-4-carboxamide + Fumarate in the cytosol. Adenylosuccinate lyase (EC 4.3.2.2), encoded by k141_14_flag_1_multi_183_0000_len_38922_29.
- 10-Formyltetrahydrofolate + 5-Amino-1-(5-Phospho-D-ribosyl)imidazole-4-carboxamide <-> 5-Formamido-1-(5-phospho-D-ribosyl)imidazole-4-carboxamide + 5,6,7,8-Tetrahydrofolate in the cytosol. Phosphoribosylaminoimidazolecarboxamide formyltransferase (EC 2.1.2.3), encoded by k141_18_flag_1_multi_184_8758_len_102384_100.
- H2O + IMP <-> 5-Formamido-1-(5-phospho-D-ribosyl)imidazole-4-carboxamide in the cytosol. IMP cyclohydrolase (EC 2.1.2.3, 3.5.4.10), encoded by k141_18_flag_1_multi_184_8758_len_102384_100.
- 10-Formyltetrahydrofolate + N1-(5-Phospho-D-ribosyl)glycinamide <-> N2-Formyl-N1-(5-phospho-D-ribosyl)glycinamide + H+ + 5,6,7,8-Tetrahydrofolate in the cytosol. Phosphoribosylglycinamide formyltransferase (EC 2.1.2.2), encoded by k141_30_flag_0_multi_214_9835_len_155476_34.
- ATP + N2-Formyl-N1-(5-phospho-D-ribosyl)glycinamide + L-Glutamine + H2O -> ADP + 2-(Formamido)-N1-(5-phospho-D-ribosyl)acetamidine + L-Glutamate + 2 H+ + Phosphate in the cytosol. Phosphoribosylformylglycinamidine synthase (EC 6.3.5.3), encoded by k141_24_flag_1_multi_195_0000_len_71800_55.
- ATP + 2-(Formamido)-N1-(5-phospho-D-ribosyl)acetamidine -> ADP + 5-amino-1-(5-phospho-D-ribosyl)imidazole + H+ + Phosphate in the cytosol. Phosphoribosylaminoimidazole synthase (EC 6.3.3.1), encoded by k141_30_flag_0_multi_214_9835_len_155476_33.
- ATP + L-Glutamine + H2O + UTP -> ADP + CTP + L-Glutamate + 2 H+ + Phosphate in the cytosol. CTP synthase (glutamine) (EC 6.3.4.2), encoded by k141_34_flag_1_multi_208_0000_len_261654_98.
- (S)-Dihydroorotate + H2O <-> N-Carbamoyl-L-aspartate + H+ in the cytosol. Dihydroorotase (EC 3.5.2.3), encoded by k141_49_flag_1_multi_219_0000_len_118139_75.
- H2O + IMP + NAD+ -> H+ + NADH + Xanthosine 5'-phosphate in the cytosol. IMP dehydrogenase (EC 1.1.1.205), encoded by k141_53_flag_1_multi_200_0000_len_127616_18.
- ATP + Ammonium + Xanthosine 5'-phosphate -> AMP + GMP + 2 H+ + Diphosphate in the cytosol. GMP synthase (EC 6.3.5.2), encoded by k141_28_flag_0_multi_209_7749_len_142197_118.
- ATP + L-Glutamine + H2O + Xanthosine 5'-phosphate -> AMP + L-Glutamate + GMP + 2 H+ + Diphosphate in the cytosol. GMP synthase (EC 6.3.5.2), encoded by k141_28_flag_0_multi_209_7749_len_142197_118 or k141_52_flag_1_multi_166_0000_len_174406_23.
- H+ + Orotidine 5'-phosphate -> CO2 + UMP in the cytosol. Orotidine-5'-phosphate decarboxylase (EC 4.1.1.23), encoded by k141_24_flag_1_multi_195_0000_len_71800_64.
- Orotidine 5'-phosphate + Diphosphate <-> Orotate + 5-Phospho-alpha-D-ribose 1-diphosphate in the cytosol. Orotate phosphoribosyltransferase (EC 2.4.2.10), encoded by k141_6_flag_0_multi_192_9196_len_28806_7.
- L-Glutamine + H2O + 5-Phospho-alpha-D-ribose 1-diphosphate -> L-Glutamate + Diphosphate + 5-Phospho-beta-D-ribosylamine in the cytosol. Glutamine phosphoribosyldiphosphate amidotransferase (EC 2.4.2.14), encoded by k141_33_flag_1_multi_202_0000_len_348664_170.
- ATP + Glycine + 5-Phospho-beta-D-ribosylamine <-> ADP + N1-(5-Phospho-D-ribosyl)glycinamide + H+ + Phosphate in the cytosol. Phosphoribosylglycinamide synthase (EC 6.3.4.13), encoded by k141_43_flag_1_multi_199_7221_len_358974_259.
- 5-amino-1-(5-phospho-D-ribosyl)imidazole-4-carboxylate + L-Aspartate + ATP -> (S)-2-[5-Amino-1-(5-phospho-D-ribosyl)imidazole-4-carboxamido]succinate + ADP + H+ + Phosphate in the cytosol. Phosphoribosylaminoimidazolesuccinocarboxamide synthase (EC 6.3.2.6), encoded by k141_35_flag_1_multi_190_0000_len_74998_30.
- Alpha-D-Ribose 5-phosphate + Uracil <-> H2O + Pseudouridine 5 phosphate in the cytosol. YUMP synthetase, no gene assigned.
- L-Aspartate + Carbamoyl phosphate -> N-Carbamoyl-L-aspartate + H+ + Phosphate in the cytosol. Aspartate carbamoyltransferase (EC 2.1.3.2), no gene assigned.
- (S)-Dihydroorotate + Ubiquinone-8 -> Orotate + Ubiquinol-8 in the cytosol. Dihydoorotic acid dehydrogenase (quinone8), no gene assigned.

Genes: k141_14_flag_1_multi_183_0000_len_38922_29, k141_13_flag_0_multi_197_9492_len_46664_8, k141_18_flag_1_multi_184_8758_len_102384_100, k141_34_flag_1_multi_208_0000_len_261654_98, k141_49_flag_1_multi_219_0000_len_118139_75, k141_30_flag_0_multi_214_9835_len_155476_34, k141_33_flag_1_multi_202_0000_len_348664_170, k141_28_flag_0_multi_209_7749_len_142197_118, k141_52_flag_1_multi_166_0000_len_174406_23, k141_53_flag_1_multi_200_0000_len_127616_18, k141_24_flag_1_multi_195_0000_len_71800_64, k141_6_flag_0_multi_192_9196_len_28806_7, k141_43_flag_1_multi_199_7221_len_358974_259, k141_30_flag_0_multi_214_9835_len_155476_33, k141_35_flag_1_multi_190_0000_len_74998_30, k141_24_flag_1_multi_195_0000_len_71800_55

Subsystem: Purine and Pyrimidine Biosynthesis